One subsystem of ecoli (jotech/gapseq), a genome-scale metabolic model of an organism or community that the file does not name: 3 reactions and 2 genes.

reaction | equation | compartment | EC | gene rule | PMID
ATP:L-homoserine O-phosphotransferase | ATP + L-Homoserine → H+ + ADP + O-Phospho-L-homoserine | cytosol | 2.7.1.39 | NP_414544.1 | -
O-phospho-L-homoserine phosphate-lyase (adding water;L-threonine-forming) | H2O + O-Phospho-L-homoserine ⇌ Phosphate + L-Threonine | cytosol | 4.2.3.1 | NP_414545.1 | -
O-Phospho-4-hydroxy-L-threonine phospho-lyase (adding water) | H2O + 4-(Phosphonooxy)-threonine ⇌ Phosphate + 4-Hydroxy-L-threonine | cytosol | 4.2.3.1 | NP_414545.1 | -

Genes: NP_414545.1, NP_414544.1

Subsystem: L-threonine biosynthesis